# Metabolic pathways - Siansivirga zeaxanthinifaciens (part 3 of 6)
KEGG pathway sze01100
Organism: Siansivirga zeaxanthinifaciens (Prokaryotes > Bacteria > Bacteroidota > Siansivirga)
Genes are placed on KEGG's reference pathway by orthology. The organism may not use every step.
Only part of this genome's gene assignments is listed here.

KDO2-lipid A biosynthesis, Raetz pathway, LpxL-LpxM type (module M00060, partly present)
9. KDO2-lipid IVA <=> Lauroyl-KDO2-lipid IV(A). Dodecanoyl-[acyl-carrier protein] + KDO2-lipid IVA <=> Lauroyl-KDO2-lipid IV(A) + Acyl-carrier protein (R05146, EC 2.3.1.241). Catalysed by Kdo2-lipid IVA lauroyltransferase/acyltransferase: AW14_12305.
10. Lauroyl-KDO2-lipid IV(A) <=> KDO2-lipid A. Reaction R05075.

Glycolysis (Embden-Meyerhof pathway), glucose => pyruvate (module M00001, partly present)
1. alpha-D-Glucose <=> alpha-D-Glucose 6-phosphate. Reaction R01786 or R02189 or R09085.
2. alpha-D-Glucose 6-phosphate <=> D-Fructose 6-phosphate (R13199, EC 5.3.1.9). Catalysed by glucose-6-phosphate isomerase: pgi (AW14_02690).
3. D-Fructose 6-phosphate <=> D-Fructose 1,6-bisphosphate. ATP + D-Fructose 6-phosphate <=> ADP + D-Fructose 1,6-bisphosphate (R00756, EC 2.7.1.11). Catalysed by 6-phosphofructokinase 1: AW14_12880.
4. D-Fructose 1,6-bisphosphate <=> Glycerone phosphate + D-Glyceraldehyde 3-phosphate. Reaction R01068 (AW14_08140), as in step 7 of module M00003.
5. Glycerone phosphate <=> D-Glyceraldehyde 3-phosphate. Reaction R01015 (AW14_07740), as in step 6 of module M00003.
6. D-Glyceraldehyde 3-phosphate <=> 3-Phospho-D-glyceroyl phosphate. Reaction R01061 (AW14_08440, AW14_12875, AW14_13965), as in step 5 of module M00003.
7. 3-Phospho-D-glyceroyl phosphate <=> 3-Phospho-D-glycerate. Reaction R01512 (pgk), as in step 4 of module M00003.
8. 3-Phospho-D-glycerate <=> 2-Phospho-D-glycerate. Reaction R01518 (AW14_08310), as in step 3 of module M00003.
9. 2-Phospho-D-glycerate <=> Phosphoenolpyruvate. Reaction R00658 (eno), as in step 2 of module M00003.
10. Phosphoenolpyruvate <=> Pyruvate. ATP + Pyruvate <=> ADP + Phosphoenolpyruvate (R00200, EC 2.7.1.40). Catalysed by pyruvate kinase: AW14_04715.

Reductive citrate cycle (Arnon-Buchanan cycle) (module M00173, partly present)
1. Acetyl-CoA <=> Pyruvate. Reaction R01196 or R10866.
2. Pyruvate <=> Phosphoenolpyruvate. ATP + Pyruvate + H2O <=> AMP + Phosphoenolpyruvate + Orthophosphate (R00199, EC 2.7.9.2). Catalysed by pyruvate, water dikinase: AW14_06325.
3. Phosphoenolpyruvate <=> Oxaloacetate. Orthophosphate + Oxaloacetate <=> H2O + Phosphoenolpyruvate + CO2 (R00345, EC 4.1.1.31). Catalysed by phosphoenolpyruvate carboxylase: AW14_04225.
4. Oxaloacetate <=> (S)-Malate. Reaction R00342 (AW14_08620), as in step 10 of module M00009.
5. (S)-Malate <=> Fumarate. Reaction R01082 (fumC), as in step 9 of module M00009.
6. Fumarate <=> Succinate. Reaction R02164 (sdhA, AW14_02550, AW14_02560), as in step 8 of module M00009.
7. Succinate <=> Succinyl-CoA. Reaction R00405 (AW14_12035, sucC), as in step 7 of module M00009.
8. Succinyl-CoA <=> 2-Oxoglutarate. Reaction R01197.
9. 2-Oxoglutarate <=> Isocitrate. Reaction R00267 (AW14_13985), as in step 3 of module M00009.
10. Isocitrate <=> cis-Aconitate. Reaction R01900 (AW14_09640, AW14_09645), as in step 2 of module M00009.
11. cis-Aconitate <=> Citrate. Reaction R01325 (AW14_09640, AW14_09645), as in step 2 of module M00009.
12. Citrate <=> (3S)-Citryl-CoA. Reaction R01322.
13. (3S)-Citryl-CoA <=> Oxaloacetate + Acetyl-CoA. Reaction R00354.

Riboflavin biosynthesis, plants and bacteria, GTP => riboflavin/FMN/FAD (module M00125, partly present)
1. GTP <=> 2,5-Diamino-6-(5-phospho-D-ribosylamino)pyrimidin-4(3H)-one. GTP + 4 H2O <=> Formate + 2,5-Diamino-6-(5-phospho-D-ribosylamino)pyrimidin-4(3H)-one + 2 Orthophosphate (R00425, EC 3.5.4.25). Catalysed by 3,4-dihydroxy 2-butanone 4-phosphate synthase / GTP cyclohydrolase II: AW14_13115.
2. 2,5-Diamino-6-(5-phospho-D-ribosylamino)pyrimidin-4(3H)-one <=> 5-Amino-6-(5'-phosphoribosylamino)uracil. 2,5-Diamino-6-(5-phospho-D-ribosylamino)pyrimidin-4(3H)-one + H2O <=> 5-Amino-6-(5'-phosphoribosylamino)uracil + Ammonia (R03459, EC 3.5.4.26). Catalysed by diaminohydroxyphosphoribosylaminopyrimidine deaminase / 5-amino-6-(5-phosphoribosylamino)uracil reductase: AW14_13900.
3. 5-Amino-6-(5'-phosphoribosylamino)uracil <=> 5-Amino-6-(5'-phospho-D-ribitylamino)uracil. 5-Amino-6-(5'-phospho-D-ribitylamino)uracil + NADP+ <=> 5-Amino-6-(5'-phosphoribosylamino)uracil + NADPH + H+ (R03458, EC 1.1.1.193). Catalysed by diaminohydroxyphosphoribosylaminopyrimidine deaminase / 5-amino-6-(5-phosphoribosylamino)uracil reductase: AW14_13900.
4. 5-Amino-6-(5'-phospho-D-ribitylamino)uracil <=> 5-Amino-6-(1-D-ribitylamino)uracil. Reaction R07280.
5. New starting compound: D-Ribulose 5-phosphate <=> L-3,4-Dihydroxybutan-2-one 4-phosphate. D-Ribulose 5-phosphate <=> L-3,4-Dihydroxybutan-2-one 4-phosphate + Formate (R07281, EC 4.1.99.12). Catalysed by 3,4-dihydroxy 2-butanone 4-phosphate synthase / GTP cyclohydrolase II: AW14_13115.
6. 5-Amino-6-(1-D-ribitylamino)uracil + L-3,4-Dihydroxybutan-2-one 4-phosphate <=> 6,7-Dimethyl-8-(D-ribityl)lumazine. 5-Amino-6-(1-D-ribitylamino)uracil + L-3,4-Dihydroxybutan-2-one 4-phosphate <=> 6,7-Dimethyl-8-(D-ribityl)lumazine + 2 H2O + Orthophosphate (R04457, EC 2.5.1.78). Catalysed by 6,7-dimethyl-8-ribityllumazine synthase: AW14_08705.
7. 6,7-Dimethyl-8-(D-ribityl)lumazine <=> Riboflavin. 2 6,7-Dimethyl-8-(D-ribityl)lumazine <=> Riboflavin + 5-Amino-6-(1-D-ribitylamino)uracil (R00066, EC 2.5.1.9). Catalysed by riboflavin synthase: AW14_04935.
8. Riboflavin <=> FMN. ATP + Riboflavin <=> ADP + FMN (R00549, EC 2.7.1.26). Catalysed by riboflavin kinase / FMN adenylyltransferase: AW14_04435.
9. FMN <=> FAD. ATP + FMN <=> Diphosphate + FAD (R00161, EC 2.7.7.2). Catalysed by riboflavin kinase / FMN adenylyltransferase: AW14_04435.

Pentose phosphate pathway (Pentose phosphate cycle) (module M00004, partly present)
1. beta-D-Glucose 6-phosphate <=> D-Glucono-1,5-lactone 6-phosphate. Reaction R02736 or R10907.
2. D-Glucono-1,5-lactone 6-phosphate <=> 6-Phospho-D-gluconate. D-Glucono-1,5-lactone 6-phosphate + H2O <=> 6-Phospho-D-gluconate (R02035, EC 3.1.1.31). Catalysed by 6-phosphogluconolactonase: AW14_02100, AW14_13190.
3. 6-Phospho-D-gluconate <=> D-Ribulose 5-phosphate. Reaction R01528 or R10221.
4. D-Ribulose 5-phosphate <=> D-Xylulose 5-phosphate. Reaction R01529 (AW14_08110), as in step 4 of module M00007.
5. From the product of step 3: D-Ribulose 5-phosphate <=> D-Ribose 5-phosphate. Reaction R01056 (AW14_03965), as in step 5 of module M00007.
6. D-Ribose 5-phosphate + D-Xylulose 5-phosphate <=> Sedoheptulose 7-phosphate + D-Glyceraldehyde 3-phosphate. Reaction R01641 (AW14_01890), as in step 3 of module M00007.
7. Sedoheptulose 7-phosphate + D-Glyceraldehyde 3-phosphate <=> D-Erythrose 4-phosphate + D-Fructose 6-phosphate. Reaction R08575 (AW14_01885), as in step 2 of module M00007.
8. D-Erythrose 4-phosphate + D-Xylulose 5-phosphate <=> D-Fructose 6-phosphate + D-Glyceraldehyde 3-phosphate. Reaction R01067 (AW14_01890), as in step 1 of module M00007.
9. D-Fructose 6-phosphate <=> alpha-D-Glucose 6-phosphate. Reaction R13199 (pgi), as in step 2 of module M00001.
10. alpha-D-Glucose 6-phosphate <=> beta-D-Glucose 6-phosphate (R02739, EC 5.3.1.9). Catalysed by glucose-6-phosphate isomerase: pgi.

Menaquinone biosynthesis, chorismate (+ polyprenyl-PP) => menaquinol (module M00116, partly present)
1. Chorismate <=> Isochorismate (R01717, EC 5.4.4.2). Catalysed by isochorismate synthase: AW14_12665.
2. Isochorismate <=> 2-Succinyl-5-enolpyruvyl-6-hydroxy-3-cyclohexene-1-carboxylate. Isochorismate + 2-Oxoglutarate <=> 2-Succinyl-5-enolpyruvyl-6-hydroxy-3-cyclohexene-1-carboxylate + CO2 (R08165, EC 2.2.1.9). Catalysed by 2-succinyl-5-enolpyruvyl-6-hydroxy-3-cyclohexene-1-carboxylate synthase: AW14_12660.
3. 2-Succinyl-5-enolpyruvyl-6-hydroxy-3-cyclohexene-1-carboxylate <=> (1R,6R)-6-Hydroxy-2-succinylcyclohexa-2,4-diene-1-carboxylate. Reaction R08166.
4. (1R,6R)-6-Hydroxy-2-succinylcyclohexa-2,4-diene-1-carboxylate <=> 2-Succinylbenzoate. 2-Succinylbenzoate + H2O <=> (1R,6R)-6-Hydroxy-2-succinylcyclohexa-2,4-diene-1-carboxylate (R04031, EC 4.2.1.113). Catalysed by o-succinylbenzoate synthase: AW14_11345.
5. 2-Succinylbenzoate <=> 2-Succinylbenzoyl-CoA. ATP + 2-Succinylbenzoate + CoA <=> AMP + Diphosphate + 2-Succinylbenzoyl-CoA (R04030, EC 6.2.1.26). Catalysed by o-succinylbenzoate---CoA ligase: AW14_11355.
6. 2-Succinylbenzoyl-CoA <=> 1,4-Dihydroxy-2-naphthoyl-CoA. 2-Succinylbenzoyl-CoA <=> 1,4-Dihydroxy-2-naphthoyl-CoA + H2O (R07263, EC 4.1.3.36). Catalysed by naphthoate synthase: AW14_11330.
7. 1,4-Dihydroxy-2-naphthoyl-CoA <=> 1,4-Dihydroxy-2-naphthoate. 1,4-Dihydroxy-2-naphthoyl-CoA + H2O <=> 1,4-Dihydroxy-2-naphthoate + CoA (R07262, EC 3.1.2.28). Catalysed by 1,4-dihydroxy-2-naphthoyl-CoA hydrolase: AW14_12670.
8. 1,4-Dihydroxy-2-naphthoate + all-trans-Polyprenyl diphosphate <=> Demethylmenaquinol. all-trans-Polyprenyl diphosphate + 1,4-Dihydroxy-2-naphthoate <=> Demethylmenaquinol + Diphosphate + CO2 (R10757, EC 2.5.1.74). Catalysed by 1,4-dihydroxy-2-naphthoate polyprenyltransferase: AW14_11335.
9. Demethylmenaquinol <=> Menaquinol. Demethylmenaquinol + S-Adenosyl-L-methionine <=> Menaquinol + S-Adenosyl-L-homocysteine (R09736, EC 2.1.1.163). Catalysed by demethylmenaquinone methyltransferase / 2-methoxy-6-polyprenyl-1,4-benzoquinol methylase: AW14_08160.

Lysine biosynthesis, succinyl-DAP pathway, aspartate => lysine (module M00016, partly present)
1. L-Aspartate <=> 4-Phospho-L-aspartate. ATP + L-Aspartate <=> ADP + 4-Phospho-L-aspartate (R00480, EC 2.7.2.4). Catalysed by aspartate kinase: AW14_02570, AW14_04290; bifunctional aspartokinase / homoserine dehydrogenase 1: AW14_06075, AW14_11635.
2. 4-Phospho-L-aspartate <=> L-Aspartate 4-semialdehyde. Reaction R02291.
3. L-Aspartate 4-semialdehyde <=> (2S,4S)-4-Hydroxy-2,3,4,5-tetrahydrodipicolinate. L-Aspartate 4-semialdehyde + Pyruvate <=> (2S,4S)-4-Hydroxy-2,3,4,5-tetrahydrodipicolinate + H2O (R10147, EC 4.3.3.7). Catalysed by 4-hydroxy-tetrahydrodipicolinate synthase: AW14_13850.
4. (2S,4S)-4-Hydroxy-2,3,4,5-tetrahydrodipicolinate <=> 2,3,4,5-Tetrahydrodipicolinate. 2,3,4,5-Tetrahydrodipicolinate + NAD+ + H2O <=> (2S,4S)-4-Hydroxy-2,3,4,5-tetrahydrodipicolinate + NADH + H+ (R04198, EC 1.17.1.8). Catalysed by 4-hydroxy-tetrahydrodipicolinate reductase: AW14_08755. Alternatively: 2,3,4,5-Tetrahydrodipicolinate + NADP+ + H2O <=> (2S,4S)-4-Hydroxy-2,3,4,5-tetrahydrodipicolinate + NADPH + H+ (R04199, EC 1.17.1.8). Catalysed by 4-hydroxy-tetrahydrodipicolinate reductase: AW14_08755.
5. 2,3,4,5-Tetrahydrodipicolinate <=> N-Succinyl-2-L-amino-6-oxoheptanedioate. Succinyl-CoA + 2,3,4,5-Tetrahydrodipicolinate + H2O <=> CoA + N-Succinyl-2-L-amino-6-oxoheptanedioate (R04365, EC 2.3.1.117). Catalysed by 2,3,4,5-tetrahydropyridine-2,6-dicarboxylate N-succinyltransferase: AW14_14200.
6. N-Succinyl-2-L-amino-6-oxoheptanedioate <=> N-Succinyl-LL-2,6-diaminoheptanedioate. N-Succinyl-LL-2,6-diaminoheptanedioate + 2-Oxoglutarate <=> N-Succinyl-2-L-amino-6-oxoheptanedioate + L-Glutamate (R04475, EC 2.6.1.17). Catalysed by acetylornithine/N-succinyldiaminopimelate aminotransferase: AW14_06010, AW14_09695.
7. N-Succinyl-LL-2,6-diaminoheptanedioate <=> LL-2,6-Diaminoheptanedioate. Reaction R02734.
8. LL-2,6-Diaminoheptanedioate <=> meso-2,6-Diaminoheptanedioate (R02735, EC 5.1.1.7). Catalysed by diaminopimelate epimerase: AW14_13955.
9. meso-2,6-Diaminoheptanedioate <=> L-Lysine. meso-2,6-Diaminoheptanedioate <=> L-Lysine + CO2 (R00451, EC 4.1.1.20). Catalysed by diaminopimelate decarboxylase: AW14_14305.

Siroheme biosynthesis, glutamyl-tRNA => siroheme (module M00846, partly present)
1. L-Glutamyl-tRNA(Glu) <=> (S)-4-Amino-5-oxopentanoate. Reaction R04109 (AW14_03265), as in step 2 of module M00121.
2. (S)-4-Amino-5-oxopentanoate <=> 5-Aminolevulinate. Reaction R02272 (AW14_00395), as in step 3 of module M00121.
3. 5-Aminolevulinate <=> Porphobilinogen. Reaction R00036 (AW14_03310), as in step 4 of module M00121.
4. Porphobilinogen <=> Hydroxymethylbilane. Reaction R00084 (AW14_03270), as in step 5 of module M00121.
5. Hydroxymethylbilane <=> Uroporphyrinogen III. Reaction R03165 (AW14_02220), as in step 6 of module M00121.
6. Uroporphyrinogen III <=> Precorrin 2. 2 S-Adenosyl-L-methionine + Uroporphyrinogen III <=> 2 S-Adenosyl-L-homocysteine + Precorrin 2 (R03194, EC 2.1.1.107). Catalysed by uroporphyrin-III C-methyltransferase: AW14_06115.
7. Precorrin 2 <=> Sirohydrochlorin. Precorrin 2 + NAD+ <=> Sirohydrochlorin + NADH + H+ (R03947, EC 1.3.1.76). Catalysed by precorrin-2 dehydrogenase: AW14_06120.
8. Sirohydrochlorin <=> Siroheme. Reaction R02864.

NAD biosynthesis, tryptophan => quinolinate => NAD (module M00912, partly present)
1. L-Tryptophan <=> L-Formylkynurenine. L-Tryptophan + Oxygen <=> L-Formylkynurenine (R00678, EC 1.13.11.11). Catalysed by tryptophan 2,3-dioxygenase: AW14_02700.
2. L-Formylkynurenine <=> L-Kynurenine. Reaction R01959.
3. L-Kynurenine <=> 3-Hydroxy-L-kynurenine. L-Kynurenine + Oxygen + NADPH + H+ <=> 3-Hydroxy-L-kynurenine + NADP+ + H2O (R01960, EC 1.14.13.9). Catalysed by kynurenine 3-monooxygenase: AW14_08395.
4. 3-Hydroxy-L-kynurenine <=> 3-Hydroxyanthranilate. 3-Hydroxy-L-kynurenine + H2O <=> 3-Hydroxyanthranilate + L-Alanine (R02668, EC 3.7.1.3). Catalysed by kynureninase: AW14_08400.
5. 3-Hydroxyanthranilate <=> 2-Amino-3-carboxymuconate semialdehyde. 3-Hydroxyanthranilate + Oxygen <=> 2-Amino-3-carboxymuconate semialdehyde (R02665, EC 1.13.11.6). Catalysed by 3-hydroxyanthranilate 3,4-dioxygenase: AW14_08380.
6. 2-Amino-3-carboxymuconate semialdehyde <=> Quinolinate. Quinolinate + H2O <=> 2-Amino-3-carboxymuconate semialdehyde (R04293). Non-enzymatic.
7. Quinolinate <=> Nicotinate D-ribonucleotide. Reaction R03348 (AW14_09735), as in step 3 of module M00115.
8. Nicotinate D-ribonucleotide <=> Deamino-NAD+. Reaction R03005 (AW14_04590), as in step 4 of module M00115.
9. Deamino-NAD+ <=> NAD+. Reaction R00189 (AW14_06310), as in step 5 of module M00115.

De novo pyrimidine biosynthesis, glutamine (+ PRPP) => UMP (module M00051, partly present)
1. L-Glutamine <=> Carbamoyl phosphate. 2 ATP + L-Glutamine + HCO3- + H2O <=> 2 ADP + Orthophosphate + L-Glutamate + Carbamoyl phosphate (R00575, EC 6.3.5.5). Catalysed by carbamoyl-phosphate synthase large subunit: AW14_07445; carbamoyl-phosphate synthase small subunit: AW14_01075.
2. Carbamoyl phosphate <=> N-Carbamoyl-L-aspartate. Carbamoyl phosphate + L-Aspartate <=> Orthophosphate + N-Carbamoyl-L-aspartate (R01397, EC 2.1.3.2). Catalysed by aspartate carbamoyltransferase catalytic subunit: AW14_11170.
3. N-Carbamoyl-L-aspartate <=> (S)-Dihydroorotate. (S)-Dihydroorotate + H2O <=> N-Carbamoyl-L-aspartate (R01993, EC 3.5.2.3). Catalysed by dihydroorotase: AW14_02205, AW14_06765, AW14_10535.
4. (S)-Dihydroorotate <=> Orotate. (S)-Dihydroorotate + Quinone <=> Orotate + Hydroquinone (R01868, EC 1.3.5.2). Catalysed by dihydroorotate dehydrogenase: AW14_09570.
5. Orotate + 5-Phospho-alpha-D-ribose 1-diphosphate <=> Orotidine 5'-phosphate. Orotidine 5'-phosphate + Diphosphate <=> Orotate + 5-Phospho-alpha-D-ribose 1-diphosphate (R01870, EC 2.4.2.10). Catalysed by orotate phosphoribosyltransferase: AW14_01000.
6. Orotidine 5'-phosphate <=> UMP. Orotidine 5'-phosphate <=> UMP + CO2 (R00965, EC 4.1.1.23). Catalysed by orotidine-5'-phosphate decarboxylase: AW14_14485.

Methionine biosynthesis, aspartate => homoserine => methionine (module M00017, partly present)
1. L-Aspartate <=> 4-Phospho-L-aspartate. Reaction R00480 (AW14_02570, AW14_04290, AW14_06075, AW14_11635), as in step 1 of module M00016.
2. 4-Phospho-L-aspartate <=> L-Aspartate 4-semialdehyde. Reaction R02291.
3. L-Aspartate 4-semialdehyde <=> L-Homoserine. L-Homoserine + NAD+ <=> L-Aspartate 4-semialdehyde + NADH + H+ (R01773, EC 1.1.1.3). Catalysed by bifunctional aspartokinase / homoserine dehydrogenase 1: AW14_06075, AW14_11635. Alternatively: L-Homoserine + NADP+ <=> L-Aspartate 4-semialdehyde + NADPH + H+ (R01775, EC 1.1.1.3). Catalysed by bifunctional aspartokinase / homoserine dehydrogenase 1: AW14_06075, AW14_11635.
4. L-Homoserine <=> O-Succinyl-L-homoserine. Reaction R01777.
5. O-Succinyl-L-homoserine <=> L-Cystathionine. Reaction R03260.
6. From the product of step 3: L-Homoserine <=> O-Phospho-L-homoserine. ATP + L-Homoserine <=> ADP + O-Phospho-L-homoserine (R01771, EC 2.7.1.39). Catalysed by homoserine kinase: AW14_11630.
7. O-Phospho-L-homoserine <=> L-Cystathionine. Reaction R13363.
8. L-Cystathionine <=> L-Homocysteine. L-Cystathionine + H2O <=> L-Homocysteine + Ammonia + Pyruvate (R01286, EC 4.4.1.13). Catalysed by cysteine-S-conjugate beta-lyase: AW14_09560.
9. L-Homocysteine <=> L-Methionine. 5-Methyltetrahydrofolate + L-Homocysteine <=> Tetrahydrofolate + L-Methionine (R00946, EC 2.1.1.13). Catalysed by 5-methyltetrahydrofolate--homocysteine methyltransferase: AW14_06145, AW14_06155.

Pimeloyl-ACP biosynthesis, BioC-BioH pathway, malonyl-ACP => pimeloyl-ACP (module M00572, partly present)
1. Malonyl-[acyl-carrier protein] <=> Malonyl-[acp] methyl ester. Reaction R09543.
2. Malonyl-[acp] methyl ester <=> 3-Ketoglutaryl-[acp] methyl ester. Malonyl-[acp] methyl ester + Malonyl-[acyl-carrier protein] <=> 3-Ketoglutaryl-[acp] methyl ester + CO2 + Acyl-carrier protein (R10115, EC 2.3.1.179). Catalysed by 3-oxoacyl-[acyl-carrier-protein] synthase II: AW14_04730.
3. 3-Ketoglutaryl-[acp] methyl ester <=> 3-Hydroxyglutaryl-[acp] methyl ester. 3-Ketoglutaryl-[acp] methyl ester + NADPH + H+ <=> 3-Hydroxyglutaryl-[acp] methyl ester + NADP+ (R10116, EC 1.1.1.100). Catalysed by 3-oxoacyl-[acyl-carrier protein] reductase: AW14_08385, AW14_09890, AW14_12025.
4. 3-Hydroxyglutaryl-[acp] methyl ester <=> Enoylglutaryl-[acp] methyl ester. Reaction R10117.
5. Enoylglutaryl-[acp] methyl ester <=> Glutaryl-[acp] methyl ester. Enoylglutaryl-[acp] methyl ester + NADPH + H+ <=> Glutaryl-[acp] methyl ester + NADP+ (R10118, EC 1.3.1.10). Catalysed by enoyl-[acyl-carrier protein] reductase I: AW14_13815.
6. Glutaryl-[acp] methyl ester <=> 3-Ketopimeloyl-[acp] methyl ester. Glutaryl-[acp] methyl ester + Malonyl-[acyl-carrier protein] <=> 3-Ketopimeloyl-[acp] methyl ester + CO2 + Acyl-carrier protein (R10119, EC 2.3.1.179). Catalysed by 3-oxoacyl-[acyl-carrier-protein] synthase II: AW14_04730.
7. 3-Ketopimeloyl-[acp] methyl ester <=> 3-Hydroxypimeloyl-[acp] methyl ester. 3-Ketopimeloyl-[acp] methyl ester + NADPH + H+ <=> 3-Hydroxypimeloyl-[acp] methyl ester + NADP+ (R10120, EC 1.1.1.100). Catalysed by 3-oxoacyl-[acyl-carrier protein] reductase: AW14_08385, AW14_09890, AW14_12025.
8. 3-Hydroxypimeloyl-[acp] methyl ester <=> Enoylpimeloyl-[acp] methyl ester. Reaction R10121.
9. Enoylpimeloyl-[acp] methyl ester <=> Pimeloyl-[acyl-carrier protein] methyl ester. Enoylpimeloyl-[acp] methyl ester + NADPH + H+ <=> Pimeloyl-[acyl-carrier protein] methyl ester + NADP+ (R10122, EC 1.3.1.10). Catalysed by enoyl-[acyl-carrier protein] reductase I: AW14_13815.
10. Pimeloyl-[acyl-carrier protein] methyl ester <=> Pimeloyl-[acyl-carrier protein]. Reaction R09725.

Arginine biosynthesis, glutamate => acetylcitrulline => arginine (module M00845, partly present)
1. L-Glutamate <=> N-Acetyl-L-glutamate. Reaction R00259.
2. N-Acetyl-L-glutamate <=> N-Acetyl-L-glutamate 5-phosphate. ATP + N-Acetyl-L-glutamate <=> ADP + N-Acetyl-L-glutamate 5-phosphate (R02649, EC 2.7.2.8). Catalysed by acetylglutamate kinase: AW14_06030.
3. N-Acetyl-L-glutamate 5-phosphate <=> N-Acetyl-L-glutamate 5-semialdehyde. N-Acetyl-L-glutamate 5-semialdehyde + Orthophosphate + NADP+ <=> N-Acetyl-L-glutamate 5-phosphate + NADPH + H+ (R03443, EC 1.2.1.38). Catalysed by N-acetyl-gamma-glutamyl-phosphate reductase: AW14_06000.
4. N-Acetyl-L-glutamate 5-semialdehyde <=> N-Acetylornithine. N-Acetylornithine + 2-Oxoglutarate <=> N-Acetyl-L-glutamate 5-semialdehyde + L-Glutamate (R02283, EC 2.6.1.11). Catalysed by acetylornithine/N-succinyldiaminopimelate aminotransferase: AW14_06010, AW14_09695.
5. N-Acetylornithine + Carbamoyl phosphate <=> N-Acetyl-L-citrulline. Reaction R07245.
6. N-Acetyl-L-citrulline <=> L-Citrulline. N-Acetyl-L-citrulline + H2O <=> Acetate + L-Citrulline (R09107, EC 3.5.1.16). Catalysed by acetylornithine deacetylase: AW14_06035.
7. L-Citrulline + L-Aspartate <=> N-(L-Arginino)succinate. ATP + L-Citrulline + L-Aspartate <=> AMP + Diphosphate + N-(L-Arginino)succinate (R01954, EC 6.3.4.5). Catalysed by argininosuccinate synthase: AW14_05995.
8. N-(L-Arginino)succinate <=> L-Arginine + Fumarate. N-(L-Arginino)succinate <=> Fumarate + L-Arginine (R01086, EC 4.3.2.1). Catalysed by argininosuccinate lyase: AW14_06040.

PreQ1 biosynthesis, GTP => 7-Aminomethyl-7-deazaguanine (module M00988, partly present)
1. GTP <=> Formamidopyrimidine nucleoside triphosphate. Reaction R00428 (AW14_07645, AW14_09900, AW14_10575), as in step 1 of module M00126.
2. Formamidopyrimidine nucleoside triphosphate <=> 2,5-Diaminopyrimidine nucleoside triphosphate. Reaction R05046 (AW14_07645, AW14_09900, AW14_10575), as in step 2 of module M00126.
3. 2,5-Diaminopyrimidine nucleoside triphosphate <=> 2,5-Diamino-6-(5'-triphosphoryl-3',4'-trihydroxy-2'-oxopentyl)-amino-4-oxopyrimidine. Reaction R05048 (AW14_07645, AW14_09900, AW14_10575), as in step 3 of module M00126.
4. 2,5-Diamino-6-(5'-triphosphoryl-3',4'-trihydroxy-2'-oxopentyl)-amino-4-oxopyrimidine <=> 7,8-Dihydroneopterin 3'-triphosphate. Reaction R04639 (AW14_07645, AW14_09900, AW14_10575), as in step 4 of module M00126.
5. 7,8-Dihydroneopterin 3'-triphosphate <=> 6-Carboxy-5,6,7,8-tetrahydropterin. 7,8-Dihydroneopterin 3'-triphosphate + H2O <=> 6-Carboxy-5,6,7,8-tetrahydropterin + Acetaldehyde + Triphosphate (R09959, EC 4.1.2.50). Catalysed by 6-pyruvoyltetrahydropterin/6-carboxytetrahydropterin synthase: AW14_04820, AW14_06925.
6. 6-Carboxy-5,6,7,8-tetrahydropterin <=> 7-Carboxy-7-carbaguanine. 6-Carboxy-5,6,7,8-tetrahydropterin <=> 7-Carboxy-7-carbaguanine + Ammonia (R10002, EC 4.3.99.3). Catalysed by 7-carboxy-7-deazaguanine synthase: AW14_08585.
7. 7-Carboxy-7-carbaguanine <=> 7-Cyano-7-carbaguanine. Reaction R09978.
8. 7-Cyano-7-carbaguanine <=> 7-Aminomethyl-7-carbaguanine. Reaction R07605.

Shikimate pathway, phosphoenolpyruvate + erythrose-4P => chorismate (module M00022, partly present)
1. Phosphoenolpyruvate + D-Erythrose 4-phosphate <=> 2-Dehydro-3-deoxy-D-arabino-heptonate 7-phosphate. Reaction R01826.
2. 2-Dehydro-3-deoxy-D-arabino-heptonate 7-phosphate <=> 3-Dehydroquinate. 2-Dehydro-3-deoxy-D-arabino-heptonate 7-phosphate <=> 3-Dehydroquinate + Orthophosphate (R03083, EC 4.2.3.4). Catalysed by 3-dehydroquinate synthase: AW14_12115.
3. 3-Dehydroquinate <=> 3-Dehydroshikimate. 3-Dehydroquinate <=> 3-Dehydroshikimate + H2O (R03084, EC 4.2.1.10). Catalysed by 3-dehydroquinate dehydratase II: AW14_12780.
4. 3-Dehydroshikimate <=> Shikimate. Reaction R02413.
5. Shikimate <=> Shikimate 3-phosphate. ATP + Shikimate <=> ADP + Shikimate 3-phosphate (R02412, EC 2.7.1.71). Catalysed by shikimate kinase: AW14_14120.
6. Shikimate 3-phosphate <=> 5-O-(1-Carboxyvinyl)-3-phosphoshikimate. Phosphoenolpyruvate + Shikimate 3-phosphate <=> Orthophosphate + 5-O-(1-Carboxyvinyl)-3-phosphoshikimate (R03460, EC 2.5.1.19). Catalysed by 3-phosphoshikimate 1-carboxyvinyltransferase: AW14_06240.
7. 5-O-(1-Carboxyvinyl)-3-phosphoshikimate <=> Chorismate. 5-O-(1-Carboxyvinyl)-3-phosphoshikimate <=> Chorismate + Orthophosphate (R01714, EC 4.2.3.5). Catalysed by chorismate synthase: AW14_11485.

Tryptophan biosynthesis, chorismate => tryptophan (module M00023, partly present)
1. Chorismate <=> Anthranilate. Chorismate + Ammonia <=> Anthranilate + Pyruvate + H2O (R00985, EC 4.1.3.27). Catalysed by anthranilate synthase component I: AW14_00875; anthranilate synthase component II: AW14_00880. Alternatively: Chorismate + L-Glutamine <=> Anthranilate + Pyruvate + L-Glutamate (R00986, EC 4.1.3.27). Catalysed by anthranilate synthase component I: AW14_00875; anthranilate synthase component II: AW14_00880.
2. Anthranilate <=> N-(5-Phospho-D-ribosyl)anthranilate. N-(5-Phospho-D-ribosyl)anthranilate + Diphosphate <=> Anthranilate + 5-Phospho-alpha-D-ribose 1-diphosphate (R01073, EC 2.4.2.18). Catalysed by anthranilate phosphoribosyltransferase: AW14_00885.
3. N-(5-Phospho-D-ribosyl)anthranilate <=> 1-(2-Carboxyphenylamino)-1-deoxy-D-ribulose 5-phosphate. Reaction R03509.
4. 1-(2-Carboxyphenylamino)-1-deoxy-D-ribulose 5-phosphate <=> Indoleglycerol phosphate. 1-(2-Carboxyphenylamino)-1-deoxy-D-ribulose 5-phosphate <=> Indoleglycerol phosphate + CO2 + H2O (R03508, EC 4.1.1.48). Catalysed by indole-3-glycerol phosphate synthase: AW14_00890.
5. Indoleglycerol phosphate <=> L-Tryptophan. L-Serine + Indoleglycerol phosphate <=> L-Tryptophan + D-Glyceraldehyde 3-phosphate + H2O (R02722, EC 4.2.1.20). Catalysed by tryptophan synthase alpha chain: AW14_00905; tryptophan synthase beta chain: AW14_00895.

Pyrimidine deoxyribonucleotide biosynthesis, UDP => dTTP (module M00938, partly present)
1. UDP <=> dUDP. Reaction R02018 (AW14_04115, AW14_14495, AW14_04125), as in step 7 of module M00053.
2. dUDP <=> dUTP. Reaction R02331 (AW14_08670), as in step 8 of module M00053.
3. dUTP <=> dUMP. dUTP + H2O <=> dUMP + Diphosphate (R02100, EC 3.6.1.23). Catalysed by dUTP diphosphatase: AW14_03490.
4. dUMP <=> dTMP. dUMP + 5,10-Methylenetetrahydrofolate <=> Dihydrofolate + dTMP (R02101, EC 2.1.1.45). Catalysed by thymidylate synthase: AW14_05860.
5. dTMP <=> dTDP. Reaction R02094.
6. dTDP <=> dTTP. ATP + dTDP <=> ADP + dTTP (R02093, EC 2.7.4.6). Catalysed by nucleoside-diphosphate kinase: AW14_08670.

Glucuronate degradation, glucuronate => pyruvate + glyceraldehyde-3P (module M00061, partly present)
1. D-Glucuronate <=> D-Fructuronate (R01482, EC 5.3.1.12). Catalysed by glucuronate isomerase: AW14_01900.
2. D-Fructuronate <=> D-Mannonate. Reaction R02454.
3. D-Mannonate <=> 2-Dehydro-3-deoxy-D-gluconate. D-Mannonate <=> 2-Dehydro-3-deoxy-D-gluconate + H2O (R05606, EC 4.2.1.8). Catalysed by mannonate dehydratase: AW14_13135.
4. 2-Dehydro-3-deoxy-D-gluconate <=> 2-Dehydro-3-deoxy-6-phospho-D-gluconate. ATP + 2-Dehydro-3-deoxy-D-gluconate <=> ADP + 2-Dehydro-3-deoxy-6-phospho-D-gluconate (R01541, EC 2.7.1.45). Catalysed by 2-dehydro-3-deoxygluconokinase: AW14_08825, AW14_11390.
5. 2-Dehydro-3-deoxy-6-phospho-D-gluconate <=> Pyruvate + D-Glyceraldehyde 3-phosphate. 2-Dehydro-3-deoxy-6-phospho-D-gluconate <=> D-Glyceraldehyde 3-phosphate + Pyruvate (R05605, EC 4.1.2.14). Catalysed by 2-dehydro-3-deoxyphosphogluconate aldolase / (4S)-4-hydroxy-2-oxoglutarate aldolase: AW14_08830.

Pantothenate biosynthesis, valine/L-aspartate => pantothenate (module M00119, partly present)
1. L-Valine <=> 3-Methyl-2-oxobutanoic acid. Reaction R01214 (AW14_09810, AW14_14400), as in step 5 of module M00019.
2. 3-Methyl-2-oxobutanoic acid <=> 2-Dehydropantoate. 5,10-Methylenetetrahydrofolate + 3-Methyl-2-oxobutanoic acid + H2O <=> Tetrahydrofolate + 2-Dehydropantoate (R01226, EC 2.1.2.11). Catalysed by 3-methyl-2-oxobutanoate hydroxymethyltransferase: AW14_12715.
3. 2-Dehydropantoate <=> (R)-Pantoate. Reaction R02472.
4. New starting compound: L-Aspartate <=> beta-Alanine. L-Aspartate <=> beta-Alanine + CO2 (R00489, EC 4.1.1.11). Catalysed by aspartate 1-decarboxylase: AW14_02770.
5. (R)-Pantoate + beta-Alanine <=> Pantothenate. ATP + (R)-Pantoate + beta-Alanine <=> AMP + Diphosphate + Pantothenate (R02473, EC 6.3.2.1). Catalysed by pantoate--beta-alanine ligase: AW14_02775.

C5 isoprenoid biosynthesis, mevalonate pathway (module M00095, partly present)
1. Acetyl-CoA <=> Acetoacetyl-CoA. 2 Acetyl-CoA <=> CoA + Acetoacetyl-CoA (R00238, EC 2.3.1.16, 2.3.1.9). Catalysed by acetyl-CoA C-acetyltransferase: AW14_13040; acetyl-CoA acyltransferase: AW14_07305.
2. Acetoacetyl-CoA + Acetyl-CoA <=> (S)-3-Hydroxy-3-methylglutaryl-CoA. Reaction R01978.
3. (S)-3-Hydroxy-3-methylglutaryl-CoA <=> (R)-Mevalonate. Reaction R02082.
4. (R)-Mevalonate <=> (R)-5-Phosphomevalonate. ATP + (R)-Mevalonate <=> ADP + (R)-5-Phosphomevalonate (R02245, EC 2.7.1.36). Catalysed by mevalonate kinase: AW14_01795.
5. (R)-5-Phosphomevalonate <=> (R)-5-Diphosphomevalonate. Reaction R03245.
6. (R)-5-Diphosphomevalonate <=> Isopentenyl diphosphate. ATP + (R)-5-Diphosphomevalonate <=> ADP + Orthophosphate + Isopentenyl diphosphate + CO2 (R01121, EC 4.1.1.33). Catalysed by diphosphomevalonate decarboxylase: AW14_01805.
7. Isopentenyl diphosphate <=> Dimethylallyl diphosphate (R01123, EC 5.3.3.2). Catalysed by isopentenyl-diphosphate Delta-isomerase: AW14_06920, AW14_10240.
